A KEGG organism pathway
Organism: Shewanella spartinae (Prokaryotes > Bacteria > other Gammaproteobacteria > Shewanella)
Genes are placed on KEGG's reference pathway by orthology. The organism may not use every step.

[Reaction sequence 1]
Step 1: Pyruvate => (S)-2-Acetolactate. (S)-2-Acetolactate + CO2 <=> 2 Pyruvate (R00226, EC 2.2.1.6). Catalysed by acetolactate synthase I/II/III large subunit: ilvG (K0I31_01460), K0I31_09150; acetolactate synthase I/III small subunit: ilvN (K0I31_09145); acetolactate synthase II small subunit: ilvM (K0I31_01465).
Step 2: (S)-2-Acetolactate <=> 3-Hydroxy-3-methyl-2-oxobutanoic acid (R05071, EC 1.1.1.86). Catalysed by ketol-acid reductoisomerase: ilvC (K0I31_01455).
Step 3: 3-Hydroxy-3-methyl-2-oxobutanoic acid => (R)-2,3-Dihydroxy-3-methylbutanoate. (R)-2,3-Dihydroxy-3-methylbutanoate + NADP+ <=> 3-Hydroxy-3-methyl-2-oxobutanoic acid + NADPH + H+ (R04440, EC 1.1.1.86). Catalysed by ketol-acid reductoisomerase: ilvC.
  Alternative to steps 2-3: (S)-2-Acetolactate => (R)-2,3-Dihydroxy-3-methylbutanoate. (R)-2,3-Dihydroxy-3-methylbutanoate + NADP+ <=> (S)-2-Acetolactate + NADPH + H+ (R04439, EC 1.1.1.86). Catalysed by ketol-acid reductoisomerase: ilvC.
Step 4: (R)-2,3-Dihydroxy-3-methylbutanoate => 3-Methyl-2-oxobutanoic acid. (R)-2,3-Dihydroxy-3-methylbutanoate <=> 3-Methyl-2-oxobutanoic acid + H2O (R04441, EC 4.2.1.9). Catalysed by dihydroxy-acid dehydratase: ilvD (K0I31_01475).
Step 5: 3-Methyl-2-oxobutanoic acid <=> L-Valine. L-Valine + 2-Oxoglutarate <=> 3-Methyl-2-oxobutanoic acid + L-Glutamate (R01214, EC 2.6.1.42). Catalysed by branched-chain amino acid aminotransferase: K0I31_01405, K0I31_01470.
Step 6: New starting compound: 2-Oxobutanoate => (S)-2-Aceto-2-hydroxybutanoate. Pyruvate + 2-Oxobutanoate <=> (S)-2-Aceto-2-hydroxybutanoate + CO2 (R08648, EC 2.2.1.6). Catalysed by acetolactate synthase I/II/III large subunit: ilvG, K0I31_09150; acetolactate synthase I/III small subunit: ilvN; acetolactate synthase II small subunit: ilvM.
Step 7: (S)-2-Aceto-2-hydroxybutanoate <=> (R)-3-Hydroxy-3-methyl-2-oxopentanoate (R05069, EC 1.1.1.86). Catalysed by ketol-acid reductoisomerase: ilvC.
Step 8: (R)-3-Hydroxy-3-methyl-2-oxopentanoate => (R)-2,3-Dihydroxy-3-methylpentanoate. (R)-2,3-Dihydroxy-3-methylpentanoate + NADP+ <=> (R)-3-Hydroxy-3-methyl-2-oxopentanoate + NADPH + H+ (R05068, EC 1.1.1.86). Catalysed by ketol-acid reductoisomerase: ilvC.
Step 9: (R)-2,3-Dihydroxy-3-methylpentanoate => (S)-3-Methyl-2-oxopentanoic acid. (R)-2,3-Dihydroxy-3-methylpentanoate <=> (S)-3-Methyl-2-oxopentanoic acid + H2O (R05070, EC 4.2.1.9). Catalysed by dihydroxy-acid dehydratase: ilvD.
Step 10: (S)-3-Methyl-2-oxopentanoic acid <=> L-Isoleucine. L-Isoleucine + 2-Oxoglutarate <=> (S)-3-Methyl-2-oxopentanoic acid + L-Glutamate (R02199, EC 2.6.1.42). Catalysed by branched-chain amino acid aminotransferase: K0I31_01405, K0I31_01470.

[Reaction sequence 2]
Step 1: L-Aspartate => 4-Phospho-L-aspartate. ATP + L-Aspartate <=> ADP + 4-Phospho-L-aspartate (R00480, EC 2.7.2.4). Catalysed by aspartate kinase: lysC (K0I31_03975); bifunctional aspartokinase / homoserine dehydrogenase 1: thrA (K0I31_05440); bifunctional aspartokinase / homoserine dehydrogenase 2: K0I31_02635.
Step 2: 4-Phospho-L-aspartate => L-Aspartate 4-semialdehyde. L-Aspartate 4-semialdehyde + Orthophosphate + NADP+ <=> 4-Phospho-L-aspartate + NADPH + H+ (R02291, EC 1.2.1.11). Catalysed by aspartate-semialdehyde dehydrogenase: K0I31_12040.
Step 3: L-Aspartate 4-semialdehyde => (2S,4S)-4-Hydroxy-2,3,4,5-tetrahydrodipicolinate. L-Aspartate 4-semialdehyde + Pyruvate <=> (2S,4S)-4-Hydroxy-2,3,4,5-tetrahydrodipicolinate + H2O (R10147, EC 4.3.3.7). Catalysed by 4-hydroxy-tetrahydrodipicolinate synthase: dapA (K0I31_09545).
Step 4: (2S,4S)-4-Hydroxy-2,3,4,5-tetrahydrodipicolinate => 2,3,4,5-Tetrahydrodipicolinate. 2,3,4,5-Tetrahydrodipicolinate + NAD+ + H2O <=> (2S,4S)-4-Hydroxy-2,3,4,5-tetrahydrodipicolinate + NADH + H+ (R04198, EC 1.17.1.8). Catalysed by 4-hydroxy-tetrahydrodipicolinate reductase: dapB (K0I31_14795). Alternatively: 2,3,4,5-Tetrahydrodipicolinate + NADP+ + H2O <=> (2S,4S)-4-Hydroxy-2,3,4,5-tetrahydrodipicolinate + NADPH + H+ (R04199, EC 1.17.1.8). Catalysed by 4-hydroxy-tetrahydrodipicolinate reductase: dapB.
Step 5: 2,3,4,5-Tetrahydrodipicolinate => N-Succinyl-2-L-amino-6-oxoheptanedioate. Succinyl-CoA + 2,3,4,5-Tetrahydrodipicolinate + H2O <=> CoA + N-Succinyl-2-L-amino-6-oxoheptanedioate (R04365, EC 2.3.1.117). Catalysed by 2,3,4,5-tetrahydropyridine-2,6-dicarboxylate N-succinyltransferase: dapD (K0I31_13720).
Step 6: N-Succinyl-2-L-amino-6-oxoheptanedioate => N-Succinyl-LL-2,6-diaminoheptanedioate. N-Succinyl-LL-2,6-diaminoheptanedioate + 2-Oxoglutarate <=> N-Succinyl-2-L-amino-6-oxoheptanedioate + L-Glutamate (R04475, EC 2.6.1.17). Catalysed by acetylornithine/N-succinyldiaminopimelate aminotransferase: K0I31_02955.
Step 7: N-Succinyl-LL-2,6-diaminoheptanedioate => LL-2,6-Diaminoheptanedioate. N-Succinyl-LL-2,6-diaminoheptanedioate + H2O <=> Succinate + LL-2,6-Diaminoheptanedioate (R02734, EC 3.5.1.18). Catalysed by succinyl-diaminopimelate desuccinylase: dapE (K0I31_09615), dapE (K0I31_14550).
Step 8: LL-2,6-Diaminoheptanedioate <=> meso-2,6-Diaminoheptanedioate (R02735, EC 5.1.1.7). Catalysed by diaminopimelate epimerase: dapF (K0I31_01650).
Step 9: meso-2,6-Diaminoheptanedioate => L-Lysine. meso-2,6-Diaminoheptanedioate <=> L-Lysine + CO2 (R00451, EC 4.1.1.20). Catalysed by diaminopimelate decarboxylase: lysA (K0I31_01645).

[Reaction sequence 3 (genes listed for only part of it)]
Step 1: L-Aspartate => 4-Phospho-L-aspartate. Reaction R00480 (lysC, thrA, K0I31_02635), as in step 1 of reaction sequence 2.
Step 2: 4-Phospho-L-aspartate => L-Aspartate 4-semialdehyde. Reaction R02291 (K0I31_12040), as in step 2 of reaction sequence 2.
Step 3: L-Aspartate 4-semialdehyde => L-Homoserine. L-Homoserine + NAD+ <=> L-Aspartate 4-semialdehyde + NADH + H+ (R01773, EC 1.1.1.3). Catalysed by bifunctional aspartokinase / homoserine dehydrogenase 1: thrA; bifunctional aspartokinase / homoserine dehydrogenase 2: K0I31_02635. Alternatively: L-Homoserine + NADP+ <=> L-Aspartate 4-semialdehyde + NADPH + H+ (R01775, EC 1.1.1.3). Catalysed by bifunctional aspartokinase / homoserine dehydrogenase 1: thrA; bifunctional aspartokinase / homoserine dehydrogenase 2: K0I31_02635.
Step 4: L-Homoserine => O-Succinyl-L-homoserine. Succinyl-CoA + L-Homoserine <=> CoA + O-Succinyl-L-homoserine (R01777, EC 2.3.1.46). Catalysed by homoserine O-succinyltransferase/O-acetyltransferase: metA (K0I31_13300).
Step 5: O-Succinyl-L-homoserine => L-Cystathionine. O-Succinyl-L-homoserine + L-Cysteine <=> L-Cystathionine + Succinate (R03260, EC 2.5.1.48). Catalysed by cystathionine gamma-synthase: metB (K0I31_02630).
Step 6: From the product of step 3: L-Homoserine => O-Phospho-L-homoserine. ATP + L-Homoserine <=> ADP + O-Phospho-L-homoserine (R01771, EC 2.7.1.39). Catalysed by homoserine kinase: thrB (K0I31_05445).
Step 7: O-Phospho-L-homoserine => L-Cystathionine. Reaction R13363. No gene is listed for this step.
Step 8: L-Cystathionine => L-Homocysteine. L-Cystathionine + H2O <=> L-Homocysteine + Ammonia + Pyruvate (R01286, EC 4.4.1.13). Catalysed by cysteine-S-conjugate beta-lyase: K0I31_09215.
Step 9: L-Homocysteine => L-Methionine. 5-Methyltetrahydrofolate + L-Homocysteine <=> Tetrahydrofolate + L-Methionine (R00946, EC 2.1.1.13). Catalysed by 5-methyltetrahydrofolate--homocysteine methyltransferase: metH (K0I31_03615). Alternatively: 5-Methyltetrahydropteroyltri-L-glutamate + L-Homocysteine <=> Tetrahydropteroyltri-L-glutamate + L-Methionine (R04405, EC 2.1.1.14). Catalysed by 5-methyltetrahydropteroyltriglutamate--homocysteine methyltransferase: metE (K0I31_15580).

[Reaction sequence 4]
Step 1: 5-Phospho-alpha-D-ribose 1-diphosphate => 1-(5-Phospho-D-ribosyl)-ATP. 1-(5-Phospho-D-ribosyl)-ATP + Diphosphate <=> ATP + 5-Phospho-alpha-D-ribose 1-diphosphate (R01071, EC 2.4.2.17). Catalysed by ATP phosphoribosyltransferase: hisG (K0I31_11495).
Step 2: 1-(5-Phospho-D-ribosyl)-ATP => Phosphoribosyl-AMP. 1-(5-Phospho-D-ribosyl)-ATP + H2O <=> Phosphoribosyl-AMP + Diphosphate (R04035, EC 3.6.1.31). Catalysed by phosphoribosyl-AMP cyclohydrolase / phosphoribosyl-ATP pyrophosphohydrolase: K0I31_11530.
Step 3: Phosphoribosyl-AMP => 5-(5-Phospho-D-ribosylaminoformimino)-1-(5-phosphoribosyl)-imidazole-4-carboxamide. Phosphoribosyl-AMP + H2O <=> 5-(5-Phospho-D-ribosylaminoformimino)-1-(5-phosphoribosyl)-imidazole-4-carboxamide (R04037, EC 3.5.4.19). Catalysed by phosphoribosyl-AMP cyclohydrolase / phosphoribosyl-ATP pyrophosphohydrolase: K0I31_11530.
Step 4: 5-(5-Phospho-D-ribosylaminoformimino)-1-(5-phosphoribosyl)-imidazole-4-carboxamide <=> N-(5'-Phospho-D-1'-ribulosylformimino)-5-amino-1-(5''-phospho-D-ribosyl)-4-imidazolecarboxamide (R04640, EC 5.3.1.16). Catalysed by phosphoribosylformimino-5-aminoimidazole carboxamide ribotide isomerase: hisA (K0I31_11520).
Step 5: N-(5'-Phospho-D-1'-ribulosylformimino)-5-amino-1-(5''-phospho-D-ribosyl)-4-imidazolecarboxamide => D-erythro-1-(Imidazol-4-yl)glycerol 3-phosphate. N-(5'-Phospho-D-1'-ribulosylformimino)-5-amino-1-(5''-phospho-D-ribosyl)-4-imidazolecarboxamide + L-Glutamine <=> D-erythro-1-(Imidazol-4-yl)glycerol 3-phosphate + 1-(5'-Phosphoribosyl)-5-amino-4-imidazolecarboxamide + L-Glutamate (R04558, EC 4.3.2.10). Catalysed by imidazole glycerol-phosphate synthase subunit HisF: hisF (K0I31_11525); imidazole glycerol-phosphate synthase subunit HisH: hisH (K0I31_11515).
Step 6: D-erythro-1-(Imidazol-4-yl)glycerol 3-phosphate => 3-(Imidazol-4-yl)-2-oxopropyl phosphate. D-erythro-1-(Imidazol-4-yl)glycerol 3-phosphate <=> 3-(Imidazol-4-yl)-2-oxopropyl phosphate + H2O (R03457, EC 4.2.1.19). Catalysed by imidazoleglycerol-phosphate dehydratase / histidinol-phosphatase: hisB (K0I31_11510).
Step 7: 3-(Imidazol-4-yl)-2-oxopropyl phosphate => L-Histidinol phosphate. L-Histidinol phosphate + 2-Oxoglutarate <=> 3-(Imidazol-4-yl)-2-oxopropyl phosphate + L-Glutamate (R03243, EC 2.6.1.9). Catalysed by histidinol-phosphate aminotransferase: hisC (K0I31_11505).
Step 8: L-Histidinol phosphate => L-Histidinol. L-Histidinol phosphate + H2O <=> L-Histidinol + Orthophosphate (R03013, EC 3.1.3.15). Catalysed by imidazoleglycerol-phosphate dehydratase / histidinol-phosphatase: hisB.
Step 9: L-Histidinol => L-Histidinal. L-Histidinol + NAD+ <=> L-Histidinal + NADH + H+ (R03012, EC 1.1.1.23). Catalysed by histidinol dehydrogenase: hisD (K0I31_11500).
Step 10: L-Histidinal => L-Histidine. L-Histidinal + H2O + NAD+ <=> L-Histidine + NADH + H+ (R01163, EC 1.1.1.23). Catalysed by histidinol dehydrogenase: hisD.

[Reaction sequence 5]
Step 1: Phosphoenolpyruvate + D-Erythrose 4-phosphate => 2-Dehydro-3-deoxy-D-arabino-heptonate 7-phosphate. Phosphoenolpyruvate + D-Erythrose 4-phosphate + H2O <=> 2-Dehydro-3-deoxy-D-arabino-heptonate 7-phosphate + Orthophosphate (R01826, EC 2.5.1.54). Catalysed by 3-deoxy-7-phosphoheptulonate synthase: aroG (K0I31_04330), K0I31_05380, K0I31_08035.
Step 2: 2-Dehydro-3-deoxy-D-arabino-heptonate 7-phosphate => 3-Dehydroquinate. 2-Dehydro-3-deoxy-D-arabino-heptonate 7-phosphate <=> 3-Dehydroquinate + Orthophosphate (R03083, EC 4.2.3.4). Catalysed by 3-dehydroquinate synthase: aroB (K0I31_01130).
Step 3: 3-Dehydroquinate => 3-Dehydroshikimate. 3-Dehydroquinate <=> 3-Dehydroshikimate + H2O (R03084, EC 4.2.1.10). Catalysed by 3-dehydroquinate dehydratase II: aroQ (K0I31_17390).
Step 4: 3-Dehydroshikimate => Shikimate. Shikimate + NADP+ <=> 3-Dehydroshikimate + NADPH + H+ (R02413, EC 1.1.1.25). Catalysed by shikimate dehydrogenase: aroE (K0I31_19465).
Step 5: Shikimate => Shikimate 3-phosphate. ATP + Shikimate <=> ADP + Shikimate 3-phosphate (R02412, EC 2.7.1.71). Catalysed by shikimate kinase: aroK (K0I31_01125).
Step 6: Shikimate 3-phosphate => 5-O-(1-Carboxyvinyl)-3-phosphoshikimate. Phosphoenolpyruvate + Shikimate 3-phosphate <=> Orthophosphate + 5-O-(1-Carboxyvinyl)-3-phosphoshikimate (R03460, EC 2.5.1.19). Catalysed by 3-phosphoshikimate 1-carboxyvinyltransferase: aroA (K0I31_10080).
Step 7: 5-O-(1-Carboxyvinyl)-3-phosphoshikimate => Chorismate. 5-O-(1-Carboxyvinyl)-3-phosphoshikimate <=> Chorismate + Orthophosphate (R01714, EC 4.2.3.5). Catalysed by chorismate synthase: aroC (K0I31_12610).

[Reaction sequence 6]
Step 1: Chorismate => Anthranilate. Chorismate + Ammonia <=> Anthranilate + Pyruvate + H2O (R00985, EC 4.1.3.27). Catalysed by anthranilate synthase component I: K0I31_11760; anthranilate synthase component II: K0I31_11765. Alternatively: Chorismate + L-Glutamine <=> Anthranilate + Pyruvate + L-Glutamate (R00986, EC 4.1.3.27). Catalysed by anthranilate synthase component I: K0I31_11760; anthranilate synthase component II: K0I31_11765.
Step 2: Anthranilate => N-(5-Phospho-D-ribosyl)anthranilate. N-(5-Phospho-D-ribosyl)anthranilate + Diphosphate <=> Anthranilate + 5-Phospho-alpha-D-ribose 1-diphosphate (R01073, EC 2.4.2.18). Catalysed by anthranilate phosphoribosyltransferase: trpD (K0I31_11770).
Step 3: N-(5-Phospho-D-ribosyl)anthranilate <=> 1-(2-Carboxyphenylamino)-1-deoxy-D-ribulose 5-phosphate (R03509, EC 5.3.1.24). Catalysed by indole-3-glycerol phosphate synthase / phosphoribosylanthranilate isomerase: trpCF (K0I31_11775).
Step 4: 1-(2-Carboxyphenylamino)-1-deoxy-D-ribulose 5-phosphate => Indoleglycerol phosphate. 1-(2-Carboxyphenylamino)-1-deoxy-D-ribulose 5-phosphate <=> Indoleglycerol phosphate + CO2 + H2O (R03508, EC 4.1.1.48). Catalysed by indole-3-glycerol phosphate synthase / phosphoribosylanthranilate isomerase: trpCF.
Step 5: Indoleglycerol phosphate => L-Tryptophan. L-Serine + Indoleglycerol phosphate <=> L-Tryptophan + D-Glyceraldehyde 3-phosphate + H2O (R02722, EC 4.2.1.20). Catalysed by tryptophan synthase alpha chain: trpA (K0I31_11785); tryptophan synthase beta chain: trpB (K0I31_11780).

[Reaction sequence 7]
Step 1: Glycerone phosphate <=> D-Glyceraldehyde 3-phosphate. D-Glyceraldehyde 3-phosphate <=> Glycerone phosphate (R01015, EC 5.3.1.1). Catalysed by triosephosphate isomerase (TIM): tpiA (K0I31_14750).
Step 2: D-Glyceraldehyde 3-phosphate <=> 3-Phospho-D-glyceroyl phosphate. D-Glyceraldehyde 3-phosphate + Orthophosphate + NAD+ <=> 3-Phospho-D-glyceroyl phosphate + NADH + H+ (R01061, EC 1.2.1.12). Catalysed by glyceraldehyde 3-phosphate dehydrogenase (phosphorylating): K0I31_10450, gap (K0I31_10460).
Step 3: 3-Phospho-D-glyceroyl phosphate <=> 3-Phospho-D-glycerate. ATP + 3-Phospho-D-glycerate <=> ADP + 3-Phospho-D-glyceroyl phosphate (R01512, EC 2.7.2.3). Catalysed by phosphoglycerate kinase: K0I31_03840.
Step 4: 3-Phospho-D-glycerate <=> 2-Phospho-D-glycerate. 2-Phospho-D-glycerate <=> 3-Phospho-D-glycerate (R01518, EC 5.4.2.12). Catalysed by 2,3-bisphosphoglycerate-independent phosphoglycerate mutase: gpmM (K0I31_19860).
Step 5: 2-Phospho-D-glycerate <=> Phosphoenolpyruvate. 2-Phospho-D-glycerate <=> Phosphoenolpyruvate + H2O (R00658, EC 4.2.1.11). Catalysed by enolase 1/2/3: eno (K0I31_06100).
Step 6: Phosphoenolpyruvate => Pyruvate. ATP + Pyruvate <=> ADP + Phosphoenolpyruvate (R00200, EC 2.7.1.40). Catalysed by pyruvate kinase: pyk (K0I31_10710).

[Reaction sequence 8]
Step 1: L-Glutamate => N-Acetyl-L-glutamate. Acetyl-CoA + L-Glutamate <=> CoA + N-Acetyl-L-glutamate (R00259, EC 2.3.1.1). Catalysed by amino-acid N-acetyltransferase: argA (K0I31_18025).
Step 2: N-Acetyl-L-glutamate => N-Acetyl-L-glutamate 5-phosphate. ATP + N-Acetyl-L-glutamate <=> ADP + N-Acetyl-L-glutamate 5-phosphate (R02649, EC 2.7.2.8). Catalysed by acetylglutamate kinase: argB (K0I31_01075).
Step 3: N-Acetyl-L-glutamate 5-phosphate => N-Acetyl-L-glutamate 5-semialdehyde. N-Acetyl-L-glutamate 5-semialdehyde + Orthophosphate + NADP+ <=> N-Acetyl-L-glutamate 5-phosphate + NADPH + H+ (R03443, EC 1.2.1.38). Catalysed by N-acetyl-gamma-glutamyl-phosphate reductase: argC (K0I31_01070).
Step 4: N-Acetyl-L-glutamate 5-semialdehyde => N-Acetylornithine. N-Acetylornithine + 2-Oxoglutarate <=> N-Acetyl-L-glutamate 5-semialdehyde + L-Glutamate (R02283, EC 2.6.1.11). Catalysed by acetylornithine/N-succinyldiaminopimelate aminotransferase: K0I31_02955.
Step 5: N-Acetylornithine => L-Ornithine. N-Acetylornithine + H2O <=> Acetate + L-Ornithine (R00669, EC 3.5.1.16). Catalysed by acetylornithine deacetylase: argE (K0I31_01065).

[Reaction sequence 9]
Step 1: D-Fructose 6-phosphate + D-Glyceraldehyde 3-phosphate <=> D-Erythrose 4-phosphate + D-Xylulose 5-phosphate (R01067, EC 2.2.1.1). Catalysed by transketolase: tkt (K0I31_03830).
Step 2: D-Erythrose 4-phosphate + D-Fructose 6-phosphate <=> Sedoheptulose 7-phosphate + D-Glyceraldehyde 3-phosphate. Sedoheptulose 7-phosphate + D-Glyceraldehyde 3-phosphate <=> D-Erythrose 4-phosphate + D-Fructose 6-phosphate (R08575, EC 2.2.1.2). Catalysed by transaldolase: tal (K0I31_05490).
Step 3: Sedoheptulose 7-phosphate + D-Glyceraldehyde 3-phosphate <=> D-Ribose 5-phosphate + D-Xylulose 5-phosphate (R01641, EC 2.2.1.1). Catalysed by transketolase: tkt.
Step 4: D-Xylulose 5-phosphate <=> D-Ribulose 5-phosphate. D-Ribulose 5-phosphate <=> D-Xylulose 5-phosphate (R01529, EC 5.1.3.1). Catalysed by ribulose-phosphate 3-epimerase: rpe (K0I31_01155).
Step 5: D-Ribulose 5-phosphate <=> D-Ribose 5-phosphate. D-Ribose 5-phosphate <=> D-Ribulose 5-phosphate (R01056, EC 5.3.1.6). Catalysed by ribose 5-phosphate isomerase A: rpiA (K0I31_04200).

[Reaction sequence 10]
Step 1: Oxaloacetate + Acetyl-CoA => Citrate. Citrate + CoA <=> Acetyl-CoA + H2O + Oxaloacetate (R00351, EC 2.3.3.1, 2.3.3.5). Catalysed by citrate synthase: K0I31_08555; 2-methylcitrate synthase: prpC (K0I31_09395).
Step 2: Citrate => Isocitrate. Citrate <=> cis-Aconitate + H2O (R01325, EC 4.2.1.3). Catalysed by aconitate hydratase 2 / 2-methylisocitrate dehydratase: acnB (K0I31_17705). Then: Isocitrate <=> cis-Aconitate + H2O (R01900, EC 4.2.1.3). Catalysed by aconitate hydratase 2 / 2-methylisocitrate dehydratase: acnB. Alternatively: Citrate <=> Isocitrate (R01324, EC 4.2.1.3). Catalysed by aconitate hydratase 2 / 2-methylisocitrate dehydratase: acnB.
Step 3: Isocitrate => 2-Oxoglutarate. Isocitrate + NADP+ <=> Oxalosuccinate + NADPH + H+ (R01899, EC 1.1.1.42). Catalysed by isocitrate dehydrogenase: K0I31_08115. Then: Oxalosuccinate <=> 2-Oxoglutarate + CO2 (R00268, EC 1.1.1.42). Catalysed by isocitrate dehydrogenase: K0I31_08115. Alternatively: Isocitrate + NADP+ <=> 2-Oxoglutarate + CO2 + NADPH + H+ (R00267, EC 1.1.1.42). Catalysed by isocitrate dehydrogenase: K0I31_08115. Alternatively: Isocitrate + NAD+ <=> 2-Oxoglutarate + CO2 + NADH + H+ (R00709, EC 1.1.1.41). Catalysed by isocitrate dehydrogenase (NAD+): K0I31_14370.

[Reaction sequence 11]
Step 1: 3-Phospho-D-glycerate <=> 3-Phosphonooxypyruvate. 3-Phospho-D-glycerate + NAD+ <=> 3-Phosphonooxypyruvate + NADH + H+ (R01513, EC 1.1.1.95). Catalysed by D-3-phosphoglycerate dehydrogenase / 2-oxoglutarate reductase: serA (K0I31_16575).
Step 2: 3-Phosphonooxypyruvate <=> O-Phospho-L-serine. O-Phospho-L-serine + 2-Oxoglutarate <=> 3-Phosphonooxypyruvate + L-Glutamate (R04173, EC 2.6.1.52). Catalysed by phosphoserine aminotransferase: serC (K0I31_10070).
Step 3: O-Phospho-L-serine => L-Serine. O-Phospho-L-serine + H2O <=> L-Serine + Orthophosphate (R00582, EC 3.1.3.3). Catalysed by phosphoserine phosphatase: serB (K0I31_14635).

[Reaction sequence 12]
Step 1: Chorismate <=> Prephenate (R01715, EC 5.4.99.5). Catalysed by chorismate mutase / prephenate dehydratase: K0I31_05405; chorismate mutase / prephenate dehydrogenase: tyrA (K0I31_05385).
Step 2: Prephenate => Phenylpyruvate. Prephenate <=> Phenylpyruvate + H2O + CO2 (R01373, EC 4.2.1.51). Catalysed by chorismate mutase / prephenate dehydratase: K0I31_05405.
Step 3: Phenylpyruvate => L-Phenylalanine. L-Phenylalanine + 2-Oxoglutarate <=> Phenylpyruvate + L-Glutamate (R00694, EC 2.6.1.1, 2.6.1.57, 2.6.1.9). Catalysed by aspartate aminotransferase: K0I31_10075; histidinol-phosphate aminotransferase: hisC; aromatic-amino-acid transaminase: K0I31_10430.

[Reaction sequence 13]
Step 1: Chorismate => Prephenate. Reaction R01715 (K0I31_05405, tyrA), as in step 1 of reaction sequence 12.
Step 2: Prephenate => 3-(4-Hydroxyphenyl)pyruvate. Prephenate + NAD+ <=> 3-(4-Hydroxyphenyl)pyruvate + CO2 + NADH + H+ (R01728, EC 1.3.1.12). Catalysed by chorismate mutase / prephenate dehydrogenase: tyrA.
Step 3: 3-(4-Hydroxyphenyl)pyruvate => L-Tyrosine. L-Tyrosine + 2-Oxoglutarate <=> 3-(4-Hydroxyphenyl)pyruvate + L-Glutamate (R00734, EC 2.6.1.1, 2.6.1.57, 2.6.1.9). Catalysed by aspartate aminotransferase: K0I31_10075; histidinol-phosphate aminotransferase: hisC; aromatic-amino-acid transaminase: K0I31_10430.

[Reaction sequence 14]
Step 1: L-Glutamate => L-Glutamyl 5-phosphate. ATP + L-Glutamate <=> ADP + L-Glutamyl 5-phosphate (R00239, EC 2.7.2.11). Catalysed by glutamate 5-kinase: proB (K0I31_14835), proB (K0I31_15750).
Step 2: L-Glutamyl 5-phosphate => L-Glutamate 5-semialdehyde. L-Glutamate 5-semialdehyde + Orthophosphate + NADP+ <=> L-Glutamyl 5-phosphate + NADPH + H+ (R03313, EC 1.2.1.41). Catalysed by glutamate-5-semialdehyde dehydrogenase: K0I31_14830, K0I31_15755.
Step 3: L-Glutamate 5-semialdehyde => (S)-1-Pyrroline-5-carboxylate. L-Glutamate 5-semialdehyde <=> (S)-1-Pyrroline-5-carboxylate + H2O (R03314). Non-enzymatic.
Step 4: (S)-1-Pyrroline-5-carboxylate => L-Proline. L-Proline + NADP+ <=> (S)-1-Pyrroline-5-carboxylate + NADPH + H+ (R01251, EC 1.5.1.2). Catalysed by pyrroline-5-carboxylate reductase: proC (K0I31_05740), proC (K0I31_15760).

[Reaction sequence 15]
Step 1: Carbamoyl phosphate + L-Ornithine => L-Citrulline. Carbamoyl phosphate + L-Ornithine <=> Orthophosphate + L-Citrulline (R01398, EC 2.1.3.3). Catalysed by ornithine carbamoyltransferase: K0I31_01080.
Step 2: L-Citrulline + L-Aspartate => N-(L-Arginino)succinate. ATP + L-Citrulline + L-Aspartate <=> AMP + Diphosphate + N-(L-Arginino)succinate (R01954, EC 6.3.4.5). Catalysed by argininosuccinate synthase: K0I31_01085.
Step 3: N-(L-Arginino)succinate => L-Arginine + Fumarate. N-(L-Arginino)succinate <=> Fumarate + L-Arginine (R01086, EC 4.3.2.1). Catalysed by argininosuccinate lyase: argH (K0I31_01090).

[Reaction sequence 16]
Step 1: L-Serine => O-Acetyl-L-serine. L-Serine + Acetyl-CoA <=> O-Acetyl-L-serine + CoA (R00586, EC 2.3.1.30). Catalysed by serine O-acetyltransferase: cysE (K0I31_12095).
Step 2: O-Acetyl-L-serine + Hydrogen sulfide => L-Cysteine. O-Acetyl-L-serine + Hydrogen sulfide <=> L-Cysteine + Acetate (R00897, EC 2.5.1.47). Catalysed by cysteine synthase: cysK (K0I31_12440).

[Reaction sequence 17 (genes listed for only part of it)]
Step 1: Pyruvate => (R)-2-Methylmalate. Reaction R07399. No gene is listed for this step.
Step 2: (R)-2-Methylmalate => 2-Methylmaleate. (R)-2-Methylmalate <=> 2-Methylmaleate + H2O (R03896, EC 4.2.1.35). Catalysed by 3-isopropylmalate/(R)-2-methylmalate dehydratase large subunit: leuC (K0I31_17985); 3-isopropylmalate/(R)-2-methylmalate dehydratase small subunit: leuD (K0I31_17980).
Step 3: 2-Methylmaleate => D-erythro-3-Methylmalate. 2-Methylmaleate + H2O <=> D-erythro-3-Methylmalate (R03898, EC 4.2.1.35). Catalysed by 3-isopropylmalate/(R)-2-methylmalate dehydratase large subunit: leuC; 3-isopropylmalate/(R)-2-methylmalate dehydratase small subunit: leuD.
Step 4: D-erythro-3-Methylmalate => 2-Oxobutanoate. 2-Oxobutanoate + CO2 + NADH + H+ <=> D-erythro-3-Methylmalate + NAD+ (R00994, EC 1.1.1.85). Catalysed by 3-isopropylmalate dehydrogenase: leuB (K0I31_17990).

[Reaction sequence 18 (genes listed for only part of it)]
Step 1: L-Methionine => S-Adenosyl-L-methionine. Orthophosphate + Diphosphate + S-Adenosyl-L-methionine <=> ATP + L-Methionine + H2O (R00177, EC 2.5.1.6). Catalysed by S-adenosylmethionine synthetase: metK (K0I31_03825), K0I31_17290.
Step 2: S-Adenosyl-L-methionine => S-Adenosyl-L-homocysteine. Reaction R10404. No gene is listed for this step.
Step 3: S-Adenosyl-L-homocysteine => S-Ribosyl-L-homocysteine. S-Adenosyl-L-homocysteine + H2O <=> S-Ribosyl-L-homocysteine + Adenine (R00194, EC 3.2.2.9). Catalysed by adenosylhomocysteine nucleosidase: mtnN (K0I31_05185).
Step 4: S-Ribosyl-L-homocysteine => L-Homocysteine. S-Ribosyl-L-homocysteine <=> (S)-4,5-Dihydroxypentane-2,3-dione + L-Homocysteine (R01291, EC 4.4.1.21). Catalysed by S-ribosylhomocysteine lyase: luxS (K0I31_14995).
Step 5: L-Homocysteine => L-Cystathionine. Reaction R10305. No gene is listed for this step.
Step 6: L-Cystathionine => L-Cysteine. Reaction R01001. No gene is listed for this step.

[Further reactions]
  N-Acetyl-L-citrulline => L-Citrulline. N-Acetyl-L-citrulline + H2O <=> Acetate + L-Citrulline (R09107, EC 3.5.1.16). Catalysed by acetylornithine deacetylase: argE.
  L-Threonine => 2-Oxobutanoate. L-Threonine <=> 2-Oxobutanoate + Ammonia (R00996, EC 4.3.1.19). Catalysed by threonine dehydratase: ilvA (K0I31_01480).
  O-Phospho-L-homoserine => L-Threonine. O-Phospho-L-homoserine + H2O <=> L-Threonine + Orthophosphate (R01466, EC 4.2.3.1). Catalysed by threonine synthase: thrC (K0I31_05450).
  D-Fructose 1,6-bisphosphate <=> D-Glyceraldehyde 3-phosphate. D-Fructose 1,6-bisphosphate <=> Glycerone phosphate + D-Glyceraldehyde 3-phosphate (R01068, EC 4.1.2.13). Catalysed by fructose-bisphosphate aldolase, class II: fba (K0I31_03845).
  Prephenate => L-Arogenate. Oxaloacetate + L-Arogenate <=> L-Aspartate + Prephenate (R01731, EC 2.6.1.57). Catalysed by aromatic-amino-acid transaminase: K0I31_10430.
  L-Arogenate => L-Phenylalanine. L-Arogenate <=> L-Phenylalanine + H2O + CO2 (R00691, EC 4.2.1.51). Catalysed by chorismate mutase / prephenate dehydratase: K0I31_05405.
  D-Ribose 5-phosphate => 5-Phospho-alpha-D-ribose 1-diphosphate. ATP + D-Ribose 5-phosphate <=> AMP + 5-Phospho-alpha-D-ribose 1-diphosphate (R01049, EC 2.7.6.1). Catalysed by ribose-phosphate pyrophosphokinase: K0I31_15165.
  3-Methyl-2-oxobutanoic acid => alpha-Isopropylmalate. alpha-Isopropylmalate + CoA <=> Acetyl-CoA + 3-Methyl-2-oxobutanoic acid + H2O (R01213, EC 2.3.3.13). Catalysed by 2-isopropylmalate synthase: leuA (K0I31_17995).
  alpha-Isopropylmalate => (2R,3S)-3-Isopropylmalate. (2R,3S)-3-Isopropylmalate <=> alpha-Isopropylmalate (R10170, EC 4.2.1.33). Catalysed by 3-isopropylmalate/(R)-2-methylmalate dehydratase large subunit: leuC; 3-isopropylmalate/(R)-2-methylmalate dehydratase small subunit: leuD.
  (2R,3S)-3-Isopropylmalate => 4-Methyl-2-oxopentanoate. (2R,3S)-3-Isopropylmalate + NAD+ <=> 4-Methyl-2-oxopentanoate + CO2 + NADH + H+ (R10052, EC 1.1.1.85). Catalysed by 3-isopropylmalate dehydrogenase: leuB.
  L-Aspartate <=> Oxaloacetate. L-Aspartate + 2-Oxoglutarate <=> Oxaloacetate + L-Glutamate (R00355, EC 2.6.1.1). Catalysed by aspartate aminotransferase: K0I31_10075.
  L-Aspartate => L-Asparagine. ATP + L-Aspartate + L-Glutamine + H2O <=> AMP + Diphosphate + L-Asparagine + L-Glutamate (R00578, EC 6.3.5.4). Catalysed by asparagine synthase (glutamine-hydrolysing): asnB (K0I31_07810).
  L-Glutamate => L-Glutamine. ATP + L-Glutamate + Ammonia <=> ADP + Orthophosphate + L-Glutamine (R00253, EC 6.3.1.2). Catalysed by glutamine synthetase: K0I31_04935, glnA (K0I31_18415).
  L-Glutamine => L-Glutamate. 2 L-Glutamate + NADP+ <=> L-Glutamine + 2-Oxoglutarate + NADPH + H+ (R00114, EC 1.4.1.13). Catalysed by glutamate synthase (NADPH) large chain: gltB (K0I31_05205); glutamate synthase (NADPH) small chain: K0I31_05200.
  L-Threonine <=> Glycine. L-Threonine <=> Glycine + Acetaldehyde (R00751, EC 4.1.2.48). Catalysed by threonine aldolase: ltaE (K0I31_05840).
  Glycine <=> L-Serine. 5,10-Methylenetetrahydrofolate + Glycine + H2O <=> Tetrahydrofolate + L-Serine (R00945, EC 2.1.2.1). Catalysed by glycine hydroxymethyltransferase: K0I31_05995.
  L-Serine => Pyruvate. L-Serine <=> Pyruvate + Ammonia (R00220, EC 4.3.1.17, 4.3.1.19). Catalysed by L-serine dehydratase: K0I31_03770, K0I31_08430; threonine dehydratase: ilvA.
  2-Oxoglutarate <=> L-Glutamate. L-Alanine + 2-Oxoglutarate <=> Pyruvate + L-Glutamate (R00258, EC 2.6.1.2). Catalysed by alanine-synthesizing transaminase: K0I31_09885.
  (S)-1-Pyrroline-5-carboxylate => L-Proline. L-Proline + NAD+ <=> (S)-1-Pyrroline-5-carboxylate + NADH + H+ (R01248, EC 1.5.1.2). Catalysed by pyrroline-5-carboxylate reductase: proC.
  O-Phospho-L-serine => L-Cysteine. O-Phospho-L-serine + Hydrogen sulfide <=> L-Cysteine + Orthophosphate (R07274, EC 2.5.1.47). Catalysed by cysteine synthase: cysK.
  L-Phenylalanine => L-Tyrosine. Tetrahydrobiopterin + L-Phenylalanine + Oxygen <=> Dihydrobiopterin + L-Tyrosine + H2O (R01795, EC 1.14.16.1). Catalysed by phenylalanine-4-hydroxylase: phhA (K0I31_07370).
  L-Histidinol => L-Histidine. L-Histidinol + 2 NAD+ + H2O <=> L-Histidine + 2 NADH + 2 H+ (R01158, EC 1.1.1.23). Catalysed by histidinol dehydrogenase: hisD.
  L-Leucine <=> 4-Methyl-2-oxopentanoate. L-Leucine + 2-Oxoglutarate <=> 4-Methyl-2-oxopentanoate + L-Glutamate (R01090, EC 2.6.1.42). Catalysed by branched-chain amino acid aminotransferase: K0I31_01405, K0I31_01470.

The pathway described above: Biosynthesis of amino acids - Shewanella spartinae
KEGG pathway sspa01230
Class: Pathway map

This map presents a modular architecture of the biosynthesis pathways of twenty amino acids, which may be viewed as consisting of the core part and its extensions. The core part is the KEGG module for conversion of three-carbon compounds from glyceraldehyde-3P to pyruvate, together with the pathways around serine and glycine. This KEGG module is the most conserved one in the KEGG MODULE database and is found in almost all the completely sequenced genomes. The extensions are the pathways containing the reaction modules RM001, RM033, RM032, and RM002 for biosynthesis of branched-chain amino acids (left) and basic amino acids (bottom), and the pathways for biosynthesis of histidine and aromatic amino acids (top right). It is interesting to note that the so-called essential amino acids that cannot be synthesized in human and other organisms generally appear in these extensions. Furthermore, the bottom extension of basic amino acids appears to be most divergent containing multiple pathways for lysine biosynthesis and multiple gene sets for arginine biosynthesis.

[Modules complete in this genome]
  Valine/isoleucine biosynthesis, pyruvate => valine / 2-oxobutanoate => isoleucine (M00019)
  Serine biosynthesis, glycerate-3P => serine (M00020)
  Cysteine biosynthesis, serine => cysteine (M00021)
  Shikimate pathway, phosphoenolpyruvate + erythrose-4P => chorismate (M00022)
  Tryptophan biosynthesis, chorismate => tryptophan (M00023)
  Phenylalanine biosynthesis, chorismate => phenylpyruvate => phenylalanine (M00024)
  Tyrosine biosynthesis, chorismate => HPP => tyrosine (M00025)
  Histidine biosynthesis, PRPP => histidine (M00026)
  Ornithine biosynthesis, glutamate => ornithine (M00028)
  Citrate cycle, first carbon oxidation, oxaloacetate => 2-oxoglutarate (M00010)
  Glycolysis, core module involving three-carbon compounds (M00002)
  PRPP biosynthesis, ribose-5P => PRPP (M00005)
  Pentose phosphate pathway, non-oxidative phase, fructose-6P => ribose-5P (M00007)
  Proline biosynthesis, glutamate => proline (M00015)
  Lysine biosynthesis, succinyl-DAP pathway, aspartate => lysine (M00016)
  Methionine biosynthesis, aspartate => homoserine => methionine (M00017)
  Threonine biosynthesis, aspartate => homoserine => threonine (M00018)
  Isoleucine biosynthesis, threonine => 2-oxobutanoate => isoleucine (M00570)
  Leucine biosynthesis, 2-oxoisovalerate => 2-oxoisocaproate (M00432)
  Arginine biosynthesis, ornithine => arginine (M00844)
